Model Exported from COBRA Toolbox (emilpaulitz/PCM): Pyruvate metabolism
Organism: an organism or community that the file does not name
20 reactions and 39 genes.

- NADP+ + Malate -> NADPH + CO2, carbon dioxide + Pyruvate in the chloroplast. (S)-Malate:NADP+ oxidoreductase(oxaloacetate-decarboxylating) (EC 1.1.1.40), encoded by LOC100832025 or lcl_NC_016132.3_prot_XP_024314475.1_6472.
- 2 Pyruvate + H+, proton -> CO2, carbon dioxide + 2-Acetolactate in the chloroplast. pyruvate:pyruvate acetaldehydetransferase (decarboxylating); (EC 2.2.1.6), encoded by LOC100828918 or LOC100838649.
- Adenosine 5-triphosphate + Orthophosphate + Pyruvate -> Diphosphate, Pyrophosphate + Adenosine 5-monophosphate + Phosphoenolpyruvate + H+, proton in the chloroplast. ATP:pyruvate,phosphate phosphotransferase (EC 2.7.9.1), encoded by LOC100840523 or lcl_NC_016132.3_prot_XP_003568470.1_3688 or lcl_NC_016132.3_prot_XP_010231385.1_3687 or lcl_NC_016132.3_prot_XP_010231386.1_3689.
- CoA + Acetyl adenylate <-> Adenosine 5-monophosphate + [FA0705] CoA 2:0 [Acetyl coenzyme A] + 2 H+, proton in the chloroplast. acetyl adenylate:CoA acetyltransferase (EC 6.2.1.1), encoded by LOC100827025 or lcl_NC_016133.3_prot_XP_003575051.1_6170 or lcl_NC_016135.3_prot_XP_003579666.1_923.
- H2O, water + [FA0705] CoA 2:0 [Acetyl coenzyme A] + 3-Methyl-2-oxobutanoate -> CoA + H+, proton + alpha-Isopropylmalate in the chloroplast. acetyl-CoA:3-methyl-2-oxobutanoate C-acetyltransferase (thioester-hydrolysing, carboxymethyl-forming); (EC 2.3.3.13), encoded by LOC100832390.
- Oxaloacetate + H+, proton -> CO2, carbon dioxide + Pyruvate in the chloroplast. oxaloacetate carboxy-lyase (pyruvate-forming) (EC 1.1.1.40, 4.1.1.112), encoded by LOC100832025 or lcl_NC_016132.3_prot_XP_024314475.1_6472.
- H2O, water + Adenosine 5-triphosphate + Pyruvate -> Orthophosphate + Adenosine 5-monophosphate + Phosphoenolpyruvate + 2 H+, proton in the chloroplast. ATP:pyruvate,water phosphotransferase (EC 2.7.9.2), encoded by GRMZM2G412611_T01.CDS. Evidence and GPR from Uniprot or BRENDA
- Phosphoenolpyruvate + 2 H+, proton + NDP -> Pyruvate + Nucleoside triphosphate in the chloroplast. NTP:pyruvate O2-phosphotransferase (EC 2.7.1.40), encoded by (At1g32440 and At3g22960) or (At3g22960 and At5g52920).
- Adenosine 5-triphosphate + Pyruvate + Bicarbonate -> Adenosine 5-diphosphate + Orthophosphate + Oxaloacetate + H+, proton in the chloroplast. pyruvate:carbon-dioxide ligase (ADP-forming) (EC 6.4.1.1), encoded by Potri.010G183200 or Potri.008G074100. Evidence and GPR from Uniprot or BRENDA
- NADP+ + Malate <-> NADPH + Oxaloacetate + H+, proton in the chloroplast. (S)-malate:NADP+ oxidoreductase (EC 1.1.1.82), encoded by lcl_NC_016133.3_prot_XP_003573213.1_1739.
- Orthophosphate + Oxaloacetate + H+, proton -> H2O, water + CO2, carbon dioxide + Phosphoenolpyruvate in the chloroplast. phosphate:oxaloacetate carboxy-lyase (adding phosphate;phosphoenolpyruvate-forming) (EC 4.1.1.31), encoded by LOC100842943. Imported from aragem model, gpr from Uniprot
- H2O, water + NAD+ + Methylglyoxal -> NADH + Pyruvate + 2 H+, proton in the chloroplast. pyruvaldehyde:NAD+ oxidoreductase; (EC 1.2.1.22, 1.2.1.23), encoded by lcl_NC_016134.3_prot_XP_003577758.1_2983. Evidence and GPR from Uniprot or BRENDA
- NAD+ + (S)-Lactate <-> NADH + Pyruvate + 2 H+, proton in the chloroplast. (S)-lactate:NAD+ oxidoreductase (EC 1.1.1.27), encoded by Potri.003G111200 or Potri.001G122400. Evidence and GPR from Uniprot or BRENDA
- Adenosine 5-triphosphate + Acetate + 2 H+, proton <-> Diphosphate, Pyrophosphate + Acetyl adenylate in the chloroplast. ATP:acetate adenylyltransferase (EC 6.2.1.1), encoded by LOC100827025 or lcl_NC_016133.3_prot_XP_003575051.1_6170 or lcl_NC_016135.3_prot_XP_003579666.1_923.
- NAD+ + Enzyme N6-(dihydrolipoyl)lysine <-> NADH + H+, proton + Enzyme N6-(lipoyl)lysine in the chloroplast. enzyme N6-(dihydrolipoyl)lysine:NAD+ oxidoreductase (EC 1.8.1.4), encoded by lcl_NC_016135.3_prot_XP_003580582.1_2848 and At1g48030 and At2g35370 and lcl_NC_016132.3_prot_XP_003569669.1_6378.
- (R)-S-Lactoylglutathione <-> Glutathione + H+, proton + Methylglyoxal in the chloroplast. (R)-S-Lactoylglutathione methylglyoxal-lyase (isomerizing) (EC 4.4.1.5), encoded by LOC100825073 or LOC100839008 or LOC100839089 or lcl_NC_016132.3_prot_XP_003568719.1_4284 or lcl_NC_016133.3_prot_XP_003572514.1_1541.
- 2 [FA0705] CoA 2:0 [Acetyl coenzyme A] + 4 H+, proton <-> CoA + Acetoacetyl-CoA in the chloroplast. acetyl-CoA:acetyl-CoA C-acetyltransferase (EC 2.3.1.16, 2.3.1.9), encoded by lcl_NC_016135.3_prot_XP_003580738.1_318. Evidence and GPR from Uniprot or BRENDA
- H2O, water + NADP+ + Methylglyoxal -> NADPH + Pyruvate + 2 H+, proton in the chloroplast. 2-oxopropanal:NADP+ oxidoreductase (EC 1.2.1.49), encoded by lcl_NC_016134.3_prot_XP_003577758.1_2983. Evidence and GPR from Uniprot or BRENDA
- 2-(alpha-Hydroxyethyl)thiamine diphosphate + Enzyme N6-(lipoyl)lysine <-> ThPP, Thiamine pyrophosphate + (R)-N6-(S8-acetyldihydrolipoyl)-L-lysine residue in the chloroplast. 2-(alpha-Hydroxyethyl)thiamine diphosphate:lipoamide (EC 1.2.4.1), encoded by LOC100835788 or LOC100843225 or lcl_NC_016134.3_prot_XP_010237006.1_162 or lcl_NC_016135.3_prot_XP_003580308.1_218.
- Quinone + Succinate -> 2 H+, proton + Fumarate + Hydroquinone in the chloroplast. succinate:quinone oxidoreductase (EC 1.3.5.1), encoded by lcl_NC_016133.3_prot_XP_003573312.1_1956 or lcl_NC_016133.3_prot_XP_003573313.1_1957. Imported from aragem model, gpr from Uniprot